Pterin biosynthesis in Acinetobacter baumannii ATCC 17978
Subsystem of Acinetobacter_baumannii_ATCC_17978_SEED_model (yw595/SEED), a genome-scale metabolic model of Acinetobacter baumannii ATCC 17978. It holds 6 reactions and 3 genes.

1. GTP 7,8-8,9-dihydrolase, EC 3.5.4.16
   H2O + GTP => Formamidopyrimidine nucleoside triphosphate  (cytosol)
   Genes: peg.2470

2. Formamidopyrimidine nucleoside triphosphate 7,8-8,9-dihydrolase, EC 3.5.4.16
   H2O + Formamidopyrimidine nucleoside triphosphate <=> Formate + H+ + 2,5-Diaminopyrimidine nucleoside triphosphate  (cytosol)
   Genes: peg.2470

3. GTP 7,8-8,9-dihydrolase, EC 3.5.4.16
   2,5-Diaminopyrimidine nucleoside triphosphate <=> 2,5-Diamino-6-(5'-triphosphoryl-3',4'-trihydroxy-2'-oxopentyl)- amino-4-oxopyrimidine  (cytosol)
   Genes: peg.2470

4. 2-Amino-4-hydroxy-6-(erythro-1,2,3-trihydroxypropyl), EC 3.5.4.16
   2,5-Diamino-6-(5'-triphosphoryl-3',4'-trihydroxy-2'-oxopentyl)- amino-4-oxopyrimidine => H2O + 7,8-Dihydroneopterin 3'-triphosphate  (cytosol)
   Genes: peg.2470

5. NADH:6,7-dihydropteridine oxidoreductase, EC 1.5.1.34
   NADH + H+ + Dihydrobiopterin <=> NAD + Tetrahydrobiopterin  (cytosol)
   Genes: (peg.2221) or (peg.2748)

6. NADPH:6,7-dihydropteridine oxidoreductase, EC 1.5.1.34
   NADPH + H+ + Dihydrobiopterin <=> NADP + Tetrahydrobiopterin  (cytosol)
   Genes: (peg.2221) or (peg.2748)